One subsystem of Coprococcus_catus_GD7_fna_assembly_RAST_fbamodel_SEED_model (hzauzqy/Exogenous-Nutrients), a genome-scale metabolic model of Pseudocoprococcus catus: 8 reactions and 8 genes.
The model file names no subsystems; reactions are grouped by the subsystem or pathway that their identifiers have in BiGG, VMH, KEGG or MetaCyc, so a group may be only a fragment of its pathway.

1. Pyruvate:carbon-dioxide ligase (ADP-forming), EC 6.4.1.1
   ATP + Pyruvate + H2CO3 <=> H+ + ADP + Oxaloacetate + Phosphate  (cytosol_0)
   Genes: COBRAProtein21

2. (S)-malate:NAD+ oxidoreductase, EC 1.1.1.299, 1.1.1.37
   NAD + L-Malate <=> H+ + Oxaloacetate + NADH  (cytosol_0)
   Genes: COBRAProtein52

3. acetyl CoA oxaloacetate C acetyltransferase thioester hydrolysing, EC 2.3.3.1, 2.3.3.16, 2.3.3.3
   Acetyl-CoA + H2O + Oxaloacetate => H+ + CoA + Citrate  (cytosol_0)
   Genes: COBRAProtein134 or COBRAProtein135

4. citrate hydro lyase cis aconitate forming, EC 4.2.1.3, 4.2.1.4
   Citrate <=> H2O + cis-Aconitate  (cytosol_0)
   Genes: COBRAProtein131

5. isocitrate hydro lyase cis aconitate forming, EC 4.2.1.3
   Isocitrate <=> H2O + cis-Aconitate  (cytosol_0)
   Genes: COBRAProtein131

6. S malate hydro lyase fumarate forming, EC 4.2.1.2
   L-Malate <=> H2O + Fumarate  (cytosol_0)
   Genes: COBRAProtein94 or COBRAProtein95

7. Isocitrate:NADP+ oxidoreductase (decarboxylating), EC 1.1.1.42
   NADP + Isocitrate <=> H+ + NADPH + Oxalosuccinate  (cytosol_0)
   Genes: COBRAProtein6

8. oxalosuccinate carboxy lyase 2 oxoglutarate forming, EC 1.1.1.42, 4.1.1.-
   H+ + Oxalosuccinate => CO2 + 2-Oxoglutarate  (cytosol_0)
   Genes: COBRAProtein6

Subsystem: Citrate cycle (TCA cycle)